Butanoate metabolism in Lactobacillus sp. UMNPBX18
Subsystem of Lactobacillus sp. UMNPBX18 (Tjmoutinho/Lactobacillus), a genome-scale metabolic model of Lactobacillus sp. UMNPBX18. It holds 3 reactions and 2 genes.
The model file names no subsystems; reactions are grouped by the subsystem or pathway that their identifiers have in BiGG, VMH, KEGG or MetaCyc, so a group may be only a fragment of its pathway.

- NAD + BDOH ⇌ NADH + H+ + ACTN in the cytosol. (R,R)-Butane-2,3-diol:NAD+ oxidoreductase (EC 1.1.1.4), encoded by 2042029_._3_._peg_._332.
- ACTN ⇌ (S)-Acetoin in the cytosol. (R)-Acetoin racemase (EC 5.1.2.4), encoded by 2042029_._3_._peg_._743.
- NAD + ACTN ⇌ NADH + H+ + DTYL in the cytosol. Acetoin:NAD+ oxidoreductase (EC 1.1.1.-, 1.1.1.304, 1.1.1.5), encoded by 2042029_._3_._peg_._332.

Genes: 2042029_._3_._peg_._332, 2042029_._3_._peg_._743